AGORA2 Escherichia coli 2846750: Phenylpropanoid biosynthesis
Organism: Escherichia coli 2846750
4 reactions and 2 genes.

1. Coniferyl aldehyde:NADP oxidoreductase (CALDHOR)
   Coniferaldehyde + H2O + NADP+ <-> Ferulate + 2 H+ + NADPH  (cytosol)
   Genes: WP_001645201.1 or EC2846750_RS05945

2. Coniferyl aldehyde:NAD oxidoreductase (CALDOR)
   Coniferaldehyde + H2O + NAD+ <-> Ferulate + 2 H+ + NADH  (cytosol)
   Genes: WP_001645201.1 or EC2846750_RS05945

3. sinapoyl aldehyde:NADP oxidoreductase (SALDOR)
   H2O + NADP+ + Sinapaldehyde <-> 2 H+ + NADPH + Sinapate  (cytosol)
   Genes: EC2846750_RS05945 or WP_001645201.1

4. sinapoyl aldehyde:NAD oxidoreductase (SPLALDOR)
   H2O + NAD+ + Sinapaldehyde <-> 2 H+ + NADH + Sinapate  (cytosol)
   Genes: WP_001645201.1 or EC2846750_RS05945

Genes: WP_001645201.1, EC2846750_RS05945